Pathway: Selenocompound metabolism - Rhodococcus sp. WB9
KEGG pathway rhwb00450
Organism: Rhodococcus sp. WB9 (Prokaryotes > Bacteria > Actinomycetota > Rhodococcus)
Derived from the reference map by orthology, which does not show that the pathway is active here.
Class: Metabolism > Metabolism of other amino acids

Reactions
* L-Selenocysteine => L-Alanine + Hydrogen selenide. L-Selenocysteine + Reduced acceptor <=> Hydrogen selenide + L-Alanine + Acceptor (R03599, EC 4.4.1.16). Catalysed by cysteine desulfurase / selenocysteine lyase: FND50_18095.
* Selenate => Adenylyl selenate. ATP + Selenate <=> Diphosphate + Adenylyl selenate (R04929, EC 2.7.7.4). Catalysed by bifunctional enzyme CysN/CysC: cysC (FND50_25910); sulfate adenylyltransferase subunit 1: FND50_24255; sulfate adenylyltransferase subunit 2: FND50_24250, cysD (FND50_25915).
* Se-Methyl-L-selenocysteine => Methaneselenol. Se-Methyl-L-selenocysteine + H2O <=> Pyruvate + Ammonia + Methaneselenol (R09366, EC 4.4.1.1). Catalysed by cystathionine gamma-lyase: FND50_15065.
* L-Selenocysteine => L-Selenocystathionine. O-Phosphorylhomoserine + L-Selenocysteine <=> L-Selenocystathionine + Orthophosphate (R04944, EC 2.5.1.48). Catalysed by cystathionine gamma-synthase: FND50_11545.
* L-Selenocystathionine => Selenohomocysteine. L-Selenocystathionine + H2O <=> Selenohomocysteine + Ammonia + Pyruvate (R04941, EC 4.4.1.13). Catalysed by cysteine-S-conjugate beta-lyase: FND50_19100.
* Selenohomocysteine => L-Selenomethionine. Selenohomocysteine + 5-Methyltetrahydropteroyltri-L-glutamate <=> L-Selenomethionine + Tetrahydropteroyltri-L-glutamate (R09365, EC 2.1.1.13, 2.1.1.14). Catalysed by 5-methyltetrahydrofolate--homocysteine methyltransferase: metH (FND50_22260); 5-methyltetrahydropteroyltriglutamate--homocysteine methyltransferase: metE (FND50_07380), metE (FND50_28795).
* L-Selenomethionine => Methaneselenol. L-Selenomethionine + H2O <=> Methaneselenol + Ammonia + 2-Oxobutanoate (R04770, EC 4.4.1.1). Catalysed by cystathionine gamma-lyase: FND50_15065.
* L-Selenomethionine => Selenomethionyl-tRNA(Met). ATP + L-Selenomethionine + tRNA(Met) <=> AMP + Diphosphate + Selenomethionyl-tRNA(Met) (R04773, EC 6.1.1.10). Catalysed by methionyl-tRNA synthetase: FND50_10665.
* L-Selenocysteine => L-Selenocystathionine. O-Succinyl-L-homoserine + L-Selenocysteine <=> L-Selenocystathionine + Succinate (R04946, EC 2.5.1.48). Catalysed by cystathionine gamma-synthase: FND50_11545.
* Selenate => Selenite. Selenite + H2O + Ferricytochrome c <=> Selenate + Ferrocytochrome c (R07229, EC 1.97.1.9). Catalysed by putative selenate reductase molybdopterin-binding subunit: FND50_04745, FND50_07825.
* Selenite => Hydrogen selenide. Hydrogen selenide + 3 NADP+ + 3 H2O <=> Selenite + 3 NADPH + 5 H+ (R03596, EC 1.8.1.9). Catalysed by thioredoxin reductase (NADPH): trxB (FND50_00590), FND50_02285, FND50_33295.
* Methylselenic acid => Methaneselenol. 2 NADPH + 2 H+ + Methylselenic acid <=> 2 NADP+ + 2 H2O + Methaneselenol (R09372, EC 1.8.1.9). Catalysed by thioredoxin reductase (NADPH): trxB, FND50_02285, FND50_33295.
